Retinol metabolism in Vibrio harveyi (strain ATCC BAA-1116 / BB120)
Subsystem of Path2Models BMID000000141415, a genome-scale metabolic model of Vibrio harveyi (strain ATCC BAA-1116 / BB120). It holds 2 reactions and 1 gene.
The model assigns no subsystems; reactions are grouped by the KEGG pathway of their KEGG reaction, so a group may be only a fragment of its pathway. Arrows are two-way because the pipeline did not curate directions.

1. retinol:NAD+ oxidoreductase, EC 1.1.1.1, 1.1.1.105
   H(+) + NADH(2-) + retinal ⇌ all-trans-retinol + NAD(+)  (intracellular)
   Genes: VIBHAR_06925

2. retinol: NADP+ oxidoreductase, EC 1.1.1.-, 1.1.1.105, 1.1.1.300
   H(+) + retinal + NADPH ⇌ all-trans-retinol + NADP(+)  (intracellular)
   Genes: VIBHAR_06925